Pertussis - Alcaligenes faecalis JQ135
KEGG pathway afq05133
Organism: Alcaligenes faecalis JQ135 (Prokaryotes > Bacteria > Betaproteobacteria > Alcaligenes)
Projected from a reference pathway through KEGG orthologs, so not all of it need apply to this organism.
Class: Human Diseases > Infectious disease: bacterial

[Genes]
* AFA_06430: hypothetical protein [K12340]
* AFA_16200: hypothetical protein [K12340]
